Fatty acid elongation in Corynebacterium urealyticum DSM 7109
Subsystem of KBase model GCF_000069945.1, a genome-scale metabolic model of Corynebacterium urealyticum DSM 7109. It holds 17 reactions and 7 genes.
The model file names no subsystems; reactions are grouped by the subsystem or pathway that their identifiers have in BiGG, VMH, KEGG or MetaCyc, so a group may be only a fragment of its pathway.

1. (S)-3-Hydroxyhexadecanoyl-CoA:NAD+ oxidoreductase (rxn03239_c0), EC 1.1.1.211, 1.1.1.35
   NAD + (S)-3-Hydroxyhexadecanoyl-CoA ⇌ NADH + H+ + 3-Oxopalmitoyl-CoA  (cytosol)
   Genes: CU_RS06785 and CU_RS00915

2. myristoyl-CoA:acetylCoA C-myristoyltransferase (rxn02804_c0), EC 2.3.1.155, 2.3.1.16
   Acetyl-CoA + Myristoyl-CoA ⇌ CoA + 3-Oxopalmitoyl-CoA  (cytosol)
   Genes: CU_RS02660 and CU_RS05720 and CU_RS00920

3. Hexanoyl-CoA:acetyl-CoA C-acyltransferase (rxn03248_c0), EC 2.3.1.16
   Acetyl-CoA + Hexanoyl-CoA ⇌ CoA + 3-Oxooctanoyl-CoA  (cytosol)
   Genes: CU_RS02660 and CU_RS05720 and CU_RS00920

4. (S)-Hydroxyoctanoyl-CoA:NAD+ oxidoreductase (rxn03246_c0), EC 1.1.1.211, 1.1.1.35
   NAD + (S)-Hydroxyoctanoyl-CoA ⇌ NADH + H+ + 3-Oxooctanoyl-CoA  (cytosol)
   Genes: CU_RS06785 and CU_RS00915

5. (S)-Hydroxydecanoyl-CoA hydro-lyase (rxn03245_c0), EC 4.2.1.17, 4.2.1.74
   (S)-Hydroxydecanoyl-CoA ⇌ H2O + (2E)-Decenoyl-CoA  (cytosol)
   Genes: CU_RS07775 and CU_RS09650

6. (S)-3-Hydroxydodecanoyl-CoA hydro-lyase (rxn02911_c0), EC 4.2.1.17, 4.2.1.74
   (S)-3-Hydroxydodecanoyl-CoA ⇌ H2O + (2E)-Dodecenoyl-CoA  (cytosol)
   Genes: CU_RS07775 and CU_RS09650

7. (S)-3-Hydroxytetradecanoyl-CoA:NAD+ oxidoreductase (rxn06777_c0), EC 1.1.1.211, 1.1.1.35
   NAD + (S)-3-Hydroxytetradecanoyl-CoA ⇌ NADH + H+ + 3-Oxotetradecanoyl-CoA  (cytosol)
   Genes: CU_RS06785 and CU_RS00915

8. Lauroyl-CoA:acetyl-CoA C-acyltransferase (rxn06510_c0), EC 2.3.1.16
   Acetyl-CoA + Lauroyl-CoA ⇌ CoA + 3-Oxotetradecanoyl-CoA  (cytosol)
   Genes: CU_RS00920 and CU_RS02660 and CU_RS05720

9. (S)-3-Hydroxyhexadecanoyl-CoA hydro-lyase (rxn03240_c0), EC 4.2.1.17, 4.2.1.74
   (S)-3-Hydroxyhexadecanoyl-CoA ⇌ H2O + (2E)-Hexadecenoyl-CoA  (cytosol)
   Genes: CU_RS07775 and CU_RS09650

10. (S)-Hydroxydecanoyl-CoA:NAD+ oxidoreductase (rxn03244_c0), EC 1.1.1.211, 1.1.1.35
   NAD + (S)-Hydroxydecanoyl-CoA ⇌ NADH + H+ + 3-Oxodecanoyl-CoA  (cytosol)
   Genes: CU_RS06785 and CU_RS00915

11. Octanoyl-CoA:acetyl-CoA C-acyltransferase (rxn02680_c0), EC 2.3.1.16
   Acetyl-CoA + Octanoyl-CoA ⇌ CoA + 3-Oxodecanoyl-CoA  (cytosol)
   Genes: CU_RS05720 and CU_RS02660 and CU_RS00920

12. (S)-Hydroxyoctanoyl-CoA hydro-lyase (rxn03247_c0), EC 4.2.1.17, 4.2.1.74
   (S)-Hydroxyoctanoyl-CoA ⇌ H2O + (2E)-Octenoyl-CoA  (cytosol)
   Genes: CU_RS07775 and CU_RS09650

13. Decanoyl-CoA:acetyl-CoA C-acyltransferase (rxn03243_c0), EC 2.3.1.16
   Acetyl-CoA + Decanoyl-CoA ⇌ CoA + 3-Oxododecanoyl-CoA  (cytosol)
   Genes: CU_RS02660 and CU_RS05720 and CU_RS00920

14. (S)-3-Hydroxydodecanoyl-CoA:NAD+ oxidoreductase (rxn03242_c0), EC 1.1.1.211, 1.1.1.35
   NAD + (S)-3-Hydroxydodecanoyl-CoA ⇌ NADH + H+ + 3-Oxododecanoyl-CoA  (cytosol)
   Genes: CU_RS06785 and CU_RS00915

15. (S)-Hydroxyhexanoyl-CoA:NAD+ oxidoreductase (rxn03249_c0), EC 1.1.1.211, 1.1.1.35
   NAD + (S)-Hydroxyhexanoyl-CoA ⇌ NADH + H+ + 3-Oxohexanoyl-CoA  (cytosol)
   Genes: CU_RS06785 and CU_RS00915

16. butanoyl-CoA:acetyl-CoA C-butanoyltransferase (rxn00874_c0), EC 2.3.1.16, 2.3.1.9
   Acetyl-CoA + Butyryl-CoA ⇌ CoA + 3-Oxohexanoyl-CoA  (cytosol)
   Genes: (CU_RS05720 and CU_RS02660 and CU_RS00920) or (CU_RS02660 and CU_RS05720 and CU_RS00920)

17. (S)-3-Hydroxytetradecanoyl-CoA hydro-lyase (rxn03241_c0), EC 4.2.1.17, 4.2.1.74
   (S)-3-Hydroxytetradecanoyl-CoA ⇌ H2O + (2E)-Tetradecenoyl-CoA  (cytosol)
   Genes: CU_RS07775 and CU_RS09650